The Consensus Genome-Scale Metabolic Model of Yeast (hongzhonglu/AlphaGEM): Transport [m, mm]
Organism: Saccharomyces cerevisiae S288C
6 reactions and 3 genes.

1. H+ transport, mitochondrion-mitochondrial membrane (r_3957)
   H+ [mitochondrion] <-> H+ [mitochondrial membrane]

2. glycerol 3-phosphate transport, mitochondrion-mitochondrial membrane (r_3958)
   glycerol 3-phosphate [mitochondrion] <-> glycerol 3-phosphate [mitochondrial membrane]

3. CMP transport, mitochondrion-mitochondrial membrane (r_3959)
   CMP [mitochondrion] <-> CMP [mitochondrial membrane]
   Genes: RIM2 [YBR192W]

4. CTP transport, mitochondrion-mitochondrial membrane (r_3960)
   CTP [mitochondrion] <-> CTP [mitochondrial membrane]
   Genes: RIM2 [YBR192W]

5. phosphate transport, mitochondrion-mitochondrial membrane (r_3961)
   phosphate [mitochondrion] <-> phosphate [mitochondrial membrane]
   Genes: PIC2 [YER053C] or MIR1 [YJR077C]

6. diphosphate transport, mitochondrion-mitochondrial membrane (r_3962)
   diphosphate [mitochondrion] <-> diphosphate [mitochondrial membrane]